UTP and CTP dephosphorylation II in an organism or community that the file does not name
Subsystem of GCA_036503815.1 (dienerlab/2026_strain_course), a genome-scale metabolic model of an organism or community that the file does not name. It holds 8 reactions and 10 genes.

- H2O + ATP → Phosphate + H+ + ADP in the cytosol. ATP phosphohydrolase (protein-secreting) (EC 7.6.2.2), encoded by AP027764_1_4522 or AP027764_1_2457 or AP027764_1_2524 or AP027764_1_2703 or AP027764_1_2971 or AP027764_1_313 or AP027764_1_3453 or AP027764_1_4230. KEGG R00086; MetaNetX MNXR96131.
- H2O + UTP → Phosphate + H+ + UDP in the cytosol. UTP phosphohydrolase (EC 3.6.1.15), no gene assigned. KEGG R00159; MetaNetX MNXR101933.
- H2O + GTP → Phosphate + H+ + GDP in the cytosol. GTP phosphohydrolase (vesicle-releasing) (EC 3.6.1.15), no gene assigned. KEGG R00335; MetaNetX MNXR102043.
- NH3 + ATP + UTP → Phosphate + 2 H+ + ADP + CTP in the cytosol. UTP:ammonia ligase(ADP-forming) (EC 6.3.4.2), encoded by AP027764_1_1005. KEGG R00571; MetaNetX MNXR96944.
- H2O + CTP → Phosphate + H+ + CDP in the cytosol. CTP phosphohydrolase (EC 3.6.1.15), no gene assigned. KEGG R00569; MetaNetX MNXR102045.
- H2O + ATP + L-Glutamine + UTP → Phosphate + 2 H+ + ADP + L-Glutamate + CTP in the cytosol. UTP:L-glutamine amido-ligase (ADP-forming) (EC 6.3.4.2), encoded by AP027764_1_1005. KEGG R00573; MetaNetX MNXR96945.
- H2O + ITP → Phosphate + H+ + IDP in the cytosol. ITP phosphohydrolase (EC 3.6.1.15), no gene assigned. KEGG R00719; MetaNetX MNXR100892.
- 2 H+ + O2 + 2 NADH → 2 H2O + 2 NAD in the cytosol. rxn13771 (EC 3.6.1.54), encoded by AP027764_1_3283. KEGG R10517; MetaNetX MNXR113850.

Genes: AP027764_1_4522, AP027764_1_2457, AP027764_1_2524, AP027764_1_2703, AP027764_1_2971, AP027764_1_313, AP027764_1_3453, AP027764_1_4230, AP027764_1_1005, AP027764_1_3283